Transport in Prevotella melaninogenica
Subsystem of 28132.5 (emmamglass/PATHGENN), a genome-scale metabolic model of Prevotella melaninogenica. It holds 46 reactions.
The model file names no subsystems; reactions are grouped by the subsystem or pathway that their identifiers have in BiGG, VMH, KEGG or MetaCyc, so a group may be only a fragment of its pathway.

1. Quinolinate reversible mitochondrial transport
   Quinolinate [extracellular] <-> Quinolinate [cytosol]

2. Trans-Rxnavi-26458.Ce.Brachyexp.Deoxycytidine_Deoxycytidine
   Deoxycytidine [extracellular] <-> Deoxycytidine [cytosol]

3. sulfate transport exchange via proton symport
   H+ [extracellular] + Sulfite [extracellular] <-> H+ [cytosol] + Sulfite [cytosol]

4. guanosine transport via diffusion (extracellular to periplasm)
   Guanosine [extracellular] <-> Guanosine [cytosol]

5. Pantothenate sodium symporter (periplasm)
   PAN [extracellular] + Na+ [extracellular] <-> Na+ [cytosol] + PAN [cytosol]

6. Riboflavin reversible mitochondrial transport
   Riboflavin [extracellular] <-> Riboflavin [cytosol]

7. deoxyadenosine transport via diffusion (extracellular to periplasm)
   Deoxyadenosine [extracellular] <-> Deoxyadenosine [cytosol]

8. oxaloacetate transport, mitochondrial
   Oxaloacetate [extracellular] + H+ [extracellular] <-> Oxaloacetate [cytosol] + H+ [cytosol]

9. Abc-Type Manganese Permease Complex, EC 3.6.3.35, 3.A.1.15.-, 7.2.2.c
   H2O [extracellular] + Mn2+ [extracellular] + ATP [cytosol] <-> Mn2+ [cytosol] + ADP [cytosol] + Phosphate [cytosol] + H+ [cytosol]

10. TRANS-RXN0-205.cp
   Pyridoxol [extracellular] <-> Pyridoxol [cytosol]

11. Rxnbwi-115367.Ce
   Co2+ [extracellular] + H2O [extracellular] + ATP [cytosol] <-> ADP [cytosol] + Phosphate [cytosol] + H+ [cytosol] + Co2+ [cytosol]

12. Tetrathionate Reductase
   Tetrathionate [extracellular] + methymenaquinol 7 [extracellular] <-> methylmenaquinone 7 [cytosol] + 2 H2S2O3 [cytosol]

13. Sulfite Reductase (methylmenaquinone)
   Sulfite [extracellular] + 3 methymenaquinol 7 [extracellular] <-> 3 H2O [cytosol] + H2S [cytosol] + 3 methylmenaquinone 7 [cytosol]

14. Mg2+-Importing Atpase, EC 3.6.3.2, 7.2.2.m
   Mg [extracellular] + H2O [extracellular] + ATP [cytosol] -> ADP [cytosol] + Phosphate [cytosol] + H+ [cytosol] + Mg [cytosol]

15. Cotransport of L-histidine and H+
   2 L-Histidine [extracellular] + 2 H+ [extracellular] <-> 2 H+ [cytosol] + 2 L-Histidine [cytosol]

16. Oxaloacetate Decarboxylase (na pump)
   Oxaloacetate [extracellular] + H+ [extracellular] + 2 Na+ [extracellular] <-> CO2 [cytosol] + Pyruvate [cytosol] + 2 Na+ [cytosol]

17. L-Valine Transport In Via Sodium Symport
   L-Valine [extracellular] + Na+ [extracellular] <-> L-Valine [cytosol] + Na+ [cytosol]

18. Thiamine Transport Via Abc System, EC 7.6.2.p
   Thiamin [extracellular] + H2O [extracellular] + ATP [cytosol] -> ADP [cytosol] + Phosphate [cytosol] + H+ [cytosol] + Thiamin [cytosol]

19. TRANS-RXN-227.cm
   Citrulline [extracellular] <-> Citrulline [cytosol]

20. Cotransport of L-alanine and H+
   2 L-Alanine [extracellular] + 2 H+ [extracellular] <-> 2 L-Alanine [cytosol] + 2 H+ [cytosol]

21. ATP phosphohydrolase (polar-amino-acid-importing), EC 3.6.3.21
   H2O [extracellular] + ATP [cytosol] + L-Tyrosine [extracellular] -> ADP [cytosol] + Phosphate [cytosol] + H+ [cytosol] + L-Tyrosine [cytosol]

22. Folate Transport (Plasma Membrane)
   Folate [extracellular] <-> Folate [cytosol]

23. Chloride/Proton Antiport
   2 Cl- [extracellular] + H+ [extracellular] <-> 2 Cl- [cytosol] + H+ [cytosol]

24. calcium / sodium antiporter (1:1)
   Ca2+ [extracellular] + Na+ [extracellular] <-> Ca2+ [cytosol] + Na+ [cytosol]

25. Nonpolar-Amino-Acid-Transporting Atpase, EC 3.6.3.22
   H2O [extracellular] + ATP [cytosol] + L-Tryptophan [extracellular] -> ADP [cytosol] + Phosphate [cytosol] + L-Tryptophan [cytosol] + H+ [cytosol]

26. Cotransport of L-leucine and H+
   2 H+ [extracellular] + 2 L-Leucine [extracellular] <-> 2 H+ [cytosol] + 2 L-Leucine [cytosol]

27. Fructose transport via PEP:Pyr PTS (f6p generating) (periplasm)
   Phosphoenolpyruvate [cytosol] + D-Fructose [extracellular] -> Pyruvate [cytosol] + D-fructose-6-phosphate [cytosol]

28. Light_rxn_2
   3 ADP [cytosol] + 3 Phosphate [extracellular] + 14 H+ [extracellular] <-> 3 H2O [cytosol] + 3 ATP [cytosol] + 11 H+ [cytosol]

29. Cotransport of L-phenylalanine and H+
   2 L-Phenylalanine [extracellular] + 2 H+ [extracellular] <-> 2 L-Phenylalanine [cytosol] + 2 H+ [cytosol]

30. Phosphate-Transporting Atpase, EC 3.6.3.27, 3.A.1.7.-, 7.3.2.1
   H2O [extracellular] + Phosphate [extracellular] + ATP [cytosol] -> ADP [cytosol] + 2 Phosphate [cytosol] + H+ [cytosol]

31. -
   L-Glutamate [extracellular] + L-Proline [extracellular] <-> L-Proline [cytosol] + L-Glutamate [cytosol]

32. Biotin ABC transporter
   BIOT [extracellular] + H2O [extracellular] + ATP [cytosol] -> ADP [cytosol] + Phosphate [cytosol] + H+ [cytosol] + BIOT [cytosol]

33. Mannose-6-phosphate transport via phosphate antiport (periplasm)
   D-mannose-6-phosphate [extracellular] + 2 Phosphate [extracellular] <-> 2 Phosphate [cytosol] + D-mannose-6-phosphate [cytosol]

34. MAN6P transport in/out via proton symport
   D-mannose-6-phosphate [extracellular] + H+ [extracellular] <-> H+ [cytosol] + D-mannose-6-phosphate [cytosol]

35. Light_rxn_1
   2 NADPH [cytosol] + O2 [cytosol] + 14 H+ [cytosol] -> 2 H2O [extracellular] + 2 NADP [cytosol] + 12 H+ [extracellular]

36. Cotransport of L-methionine and H+
   2 L-Methionine [extracellular] + 2 H+ [extracellular] <-> 2 L-Methionine [cytosol] + 2 H+ [cytosol]

37. D-Glucose Transport Via Pep:Pyr Pts
   D-Glucose [extracellular] + Phosphoenolpyruvate [cytosol] -> Pyruvate [cytosol] + D-glucose-6-phosphate [cytosol]

38. Trans-Rxnbwi-115637.Ce.Maizeexp.Thr_Thr
   H+ [extracellular] + L-Threonine [extracellular] <-> H+ [cytosol] + L-Threonine [cytosol]

39. Cotransport of L-glycine and H+
   2 Glycine [extracellular] + 2 H+ [extracellular] <-> 2 Glycine [cytosol] + 2 H+ [cytosol]

40. sodium independent glutamine/arginine exchange
   L-Arginine [extracellular] + L-Glutamine [extracellular] <-> L-Arginine [cytosol] + L-Glutamine [cytosol]

41. Trans-Rxnbwi-115637.Ce.Maizeexp.Asn_Asn
   H+ [extracellular] + L-Asparagine [extracellular] <-> H+ [cytosol] + L-Asparagine [cytosol]

42. Cotransport of L-serine and H+
   2 L-Serine [extracellular] + 2 H+ [extracellular] <-> 2 L-Serine [cytosol] + 2 H+ [cytosol]

43. Cotransport of L-cysteine and H+
   2 H+ [extracellular] + 2 L-Cysteine [extracellular] <-> 2 H+ [cytosol] + 2 L-Cysteine [cytosol]

44. L-Lysine Transport Out Via Proton Antiport Reversible
   L-Lysine [extracellular] + H+ [extracellular] <-> L-Lysine [cytosol] + H+ [cytosol]

45. Trans-Rxnbwi-115637.Ce.Maizeexp.Ile_Ile
   H+ [extracellular] + L-Isoleucine [extracellular] <-> H+ [cytosol] + L-Isoleucine [cytosol]

46. Aspartate transport via proton symport (2 H) (periplasm)
   L-Aspartate [extracellular] + 2 H+ [extracellular] <-> L-Aspartate [cytosol] + 2 H+ [cytosol]